Path2Models BMID000000142711: Carbon fixation in photosynthetic organisms
Organism: Lactococcus lactis subsp. cremoris A76
13 reactions and 14 genes.
The model assigns no subsystems; reactions are grouped by the KEGG pathway of their KEGG reaction, so a group may be only a fragment of its pathway. Arrows are two-way because the pipeline did not curate directions.

1. D-fructose-1,6-bisphosphate D-glyceraldehyde-3-phosphate-lyase (glycerone-phosphate-forming), EC 4.1.2.13
   D-fructofuranose 1,6-bisphosphate(4-) <-> D-glyceraldehyde 3-phosphate + glycerone phosphate  (intracellular)
   Genes: llh_10990

2. D-glyceraldehyde-3-phosphate:NAD+ oxidoreductase (phosphorylating), EC 1.2.1.12, 1.2.1.13, 1.2.1.59
   H(+) + NADH(2-) + 3-phosphonato-D-glyceroyl phosphate(4-) <-> D-glyceraldehyde 3-phosphate + NAD(+) + phosphate  (intracellular)
   Genes: llh_10220 or llh_13075

3. D-glyceraldehyde-3-phosphate aldose-ketose-isomerase, EC 5.3.1.1
   glycerone phosphate <-> D-glyceraldehyde 3-phosphate  (intracellular)
   Genes: llh_6260

4. Sedoheptulose-7-phosphate:D-glyceraldehyde-3-phosphate glycolaldehyde transferase, EC 2.2.1.1
   sedoheptulose 7-phosphate(2-) + D-glyceraldehyde 3-phosphate <-> D-xylulose 5-phosphate(2-) + D-ribose 5-phosphate  (intracellular)
   Genes: llh_4370

5. D-ribose-5-phosphate aldose-ketose-isomerase, EC 5.3.1.20, 5.3.1.6
   D-ribulose 5-phosphate(2-) <-> D-ribose 5-phosphate  (intracellular)
   Genes: llh_12995 or llh_4825

6. D-Ribulose-5-phosphate 3-epimerase, EC 5.1.3.1
   D-xylulose 5-phosphate(2-) <-> D-ribulose 5-phosphate(2-)  (intracellular)
   Genes: llh_11095 or llh_4820

7. D-Fructose 6-phosphate:D-glyceraldehyde-3-phosphate glycolaldehyde transferase, EC 2.2.1.1
   D-xylulose 5-phosphate(2-) + D-erythrose 4-phosphate(2-) <-> D-glyceraldehyde 3-phosphate + beta-D-fructofuranose 6-phosphate(2-)  (intracellular)
   Genes: llh_4370

8. D-glyceraldehyde-3-phosphate:NADP+ oxidoreductase (phosphorylating), EC 1.2.1.13, 1.2.1.59
   H(+) + 3-phosphonato-D-glyceroyl phosphate(4-) + NADPH <-> NADP(+) + D-glyceraldehyde 3-phosphate + phosphate  (intracellular)
   Genes: llh_10220 or llh_13075

9. D-Fructose-1,6-bisphosphate 1-phosphohydrolase, EC 3.1.3.11
   H2O + D-fructofuranose 1,6-bisphosphate(4-) <-> beta-D-fructofuranose 6-phosphate(2-) + phosphate  (intracellular)
   Genes: llh_1515 or llh_7320

10. (S)-malate:NAD+ oxidoreductase (decarboxylating), EC 1.1.1.38, 1.1.1.39, 1.1.1.40, 4.1.1.3
   NAD(+) + (S)-malate <-> NADH(2-) + CO(2) + pyruvate  (intracellular)
   Genes: llh_8145

11. L-Alanine:2-oxoglutarate aminotransferase, EC 2.6.1.2
   pyruvate + L-glutamate <-> 2-oxoglutarate + L-alanine zwitterion  (intracellular)
   Genes: llh_1025

12. Sedoheptulose 1,7-bisphosphate D-glyceraldehyde-3-phosphate-lyase, EC 4.1.2.-, 4.1.2.13
   D-erythrose 4-phosphate(2-) + glycerone phosphate <-> sedoheptulose 1,7-bisphosphate(4-)  (intracellular)
   Genes: llh_10990

13. ATP:3-phospho-D-glycerate 1-phosphotransferase, EC 2.7.2.3
   3-phosphonato-D-glyceroyl phosphate(4-) + ADP <-> 3-phospho-D-glycerate + ATP  (intracellular)
   Genes: llh_1455

Genes: llh_10990, llh_10220, llh_13075, llh_6260, llh_1515, llh_7320, llh_1455, llh_4370, llh_12995, llh_4825, llh_11095, llh_4820, llh_1025, llh_8145